A KEGG organism pathway
Organism: Pyricularia grisea (Eukaryotes > Fungi > Ascomycetes > Sordariomycetes) (part 2 of 3)
Genes are placed on KEGG's reference pathway by orthology. The organism may not use every step.

## Reaction sequence 19 (genes listed for only part of it)
Step 3: Carbamoyl phosphate <=> L-Citrulline. Carbamoyl phosphate + L-Ornithine <=> Orthophosphate + L-Citrulline (R01398, EC 2.1.3.3). Catalysed by ornithine carbamoyltransferase: PgNI_08139.
Step 4: L-Citrulline <=> N-(L-Arginino)succinate. ATP + L-Citrulline + L-Aspartate <=> AMP + Diphosphate + N-(L-Arginino)succinate (R01954, EC 6.3.4.5). Catalysed by argininosuccinate synthase: PgNI_07579.
Step 5: N-(L-Arginino)succinate <=> L-Arginine. N-(L-Arginino)succinate <=> Fumarate + L-Arginine (R01086, EC 4.3.2.1). Catalysed by argininosuccinate lyase: PgNI_11921.
Step 6: L-Arginine <=> CO2 + Ammonia. Reaction R13308. No gene is listed for this step.

## Reaction sequence 20 (genes listed for only part of it)
Step 1: (R)-Mevalonate <=> Mevalonyl-CoA (R13751). Catalysed by mevalonyl-CoA ligase: PgNI_07871.
Step 2: Mevalonyl-CoA => Anhydromevalonyl-CoA. Reaction R13752. No gene is listed for this step.
Step 3: New starting compound: L-Ornithine => N5-Hydroxy-L-ornithine. L-Ornithine + NADH + H+ + Oxygen <=> N5-Hydroxy-L-ornithine + NAD+ + H2O (R10790, EC 1.14.13.196). Catalysed by L-ornithine N5-monooxygenase: PgNI_11460. Alternatively: Reaction R10789 (PgNI_11460), as in step 1 of reaction sequence 13.
Step 4: Anhydromevalonyl-CoA + N5-Hydroxy-L-ornithine => N5-Anhydromevalonyl-N5-hydroxy-L-ornithine. N5-Hydroxy-L-ornithine + Anhydromevalonyl-CoA <=> N5-Anhydromevalonyl-N5-hydroxy-L-ornithine + CoA (R13753, EC 2.3.1.-). Catalysed by N5-hydroxy-L-ornithine N5-transacylase: PgNI_07872.
Step 5: N5-Anhydromevalonyl-N5-hydroxy-L-ornithine => Fusarinine C. 3 N5-Anhydromevalonyl-N5-hydroxy-L-ornithine <=> Fusarinine C (R13754). Catalysed by fusarinine C synthase: PgNI_04432.

## Reaction sequence 21 (genes listed for only part of it)
Step 1: Lycopene <=> 3,4-Dehydrolycopene. Reaction R07518. No gene is listed for this step.
Step 2: 3,4-Dehydrolycopene <=> Torulene. Reaction R10508. No gene is listed for this step.
Step 3: Torulene <=> 4'-Apo-beta,psi-caroten-4'-al. Torulene + Oxygen <=> 4'-Apo-beta,psi-caroten-4'-al + 3-Methyl-2-butenal (R09782, EC 1.13.11.59). Catalysed by torulene dioxygenase: PgNI_03557.
Step 4: 4'-Apo-beta,psi-caroten-4'-al <=> Neurosporaxanthin. 4'-Apo-beta,psi-caroten-4'-al + NAD+ + H2O <=> Neurosporaxanthin + NADH + H+ (R09783, EC 1.2.1.82). Catalysed by beta-apo-4'-carotenal oxygenase: PgNI_07699.

## Further reactions
Cycloartenol <=> 24-Methylidenecycloartanol. Cycloartenol + S-Adenosyl-L-methionine <=> 24-Methylidenecycloartanol + S-Adenosyl-L-homocysteine (R07481, EC 2.1.1.41). Catalysed by sterol 24-C-methyltransferase: PgNI_03580, PgNI_09085, PgNI_11040.
Obtusifoliol <=> 4alpha-Methyl-5alpha-ergosta-8,14,24(28)-trien-3beta-ol. Obtusifoliol + 3 [Reduced NADPH---hemoprotein reductase] + 3 Oxygen <=> 4alpha-Methyl-5alpha-ergosta-8,14,24(28)-trien-3beta-ol + Formate + 3 [Oxidized NADPH---hemoprotein reductase] + 4 H2O (R05731, EC 1.14.14.154). Catalysed by sterol 14alpha-demethylase: PgNI_02936, PgNI_04906.
4alpha-Methyl-5alpha-ergosta-8,14,24(28)-trien-3beta-ol <=> 4alpha-Methylfecosterol. 4alpha-Methyl-5alpha-ergosta-8,14,24(28)-trien-3beta-ol + NADPH + H+ <=> 4alpha-Methylfecosterol + NADP+ (R07483, EC 1.3.1.70). Catalysed by Delta14-sterol reductase: PgNI_00156.
4alpha-Methylfecosterol <=> 24-Methylenelophenol (R07484, EC 5.3.3.5). Catalysed by cholestenol Delta-isomerase: PgNI_04544, PgNI_04821.
Delta7-Avenasterol <=> 5-Dehydroavenasterol. Delta7-Avenasterol + 2 Ferrocytochrome b5 + Oxygen + 2 H+ <=> 5-Dehydroavenasterol + 2 Ferricytochrome b5 + 2 H2O (R07486, EC 1.14.19.20). Catalysed by Delta7-sterol 5-desaturase: PgNI_04576.
5-Dehydroavenasterol <=> Isofucosterol (R07487, EC 1.3.1.21). Catalysed by 7-dehydrocholesterol reductase: PgNI_07152.
5-Dehydroepisterol <=> 24-Methylenecholesterol (R07492, EC 1.3.1.21). Catalysed by 7-dehydrocholesterol reductase: PgNI_07152.
Norsolorinic acid <=> (1'S)-Averantin. (1'S)-Averantin + NADP+ <=> Norsolorinic acid + NADPH + H+ (R10309, EC 1.1.1.349). Catalysed by norsolorinic acid ketoreductase: PgNI_02173, PgNI_10101.
5'-Oxoaverantin <=> (1'S,5'S)-Averufin. 5'-Oxoaverantin <=> (1'S,5'S)-Averufin + H2O (R10475, EC 4.2.1.142). Catalysed by 5'-oxoaverantin cyclase / versicolorin B synthase: PgNI_01190.
Versiconal hemiacetal acetate <=> Versiconal. Versiconal hemiacetal acetate + H2O <=> Versiconal + Acetate (R10401, EC 3.1.1.94). Catalysed by versiconal hemiacetal acetate esterase: PgNI_02164.
Versiconal <=> Versicolorin B. Versiconal <=> Versicolorin B + H2O (R10402, EC 4.2.1.143). Catalysed by 5'-oxoaverantin cyclase / versicolorin B synthase: PgNI_01190.
3-Oxo-OPC8-CoA <=> OPC6-CoA. OPC6-CoA + Acetyl-CoA <=> CoA + 3-Oxo-OPC8-CoA (R07891, EC 2.3.1.16). Catalysed by acetyl-CoA acyltransferase 1: PgNI_01558, PgNI_11126, PgNI_11964.
3-Oxo-OPC6-CoA <=> OPC4-CoA. OPC4-CoA + Acetyl-CoA <=> CoA + 3-Oxo-OPC6-CoA (R07895, EC 2.3.1.16). Catalysed by acetyl-CoA acyltransferase 1: PgNI_01558, PgNI_11126, PgNI_11964.
3-Oxo-OPC4-CoA <=> (+)-7-Isojasmonic acid CoA. (+)-7-Isojasmonic acid CoA + Acetyl-CoA <=> CoA + 3-Oxo-OPC4-CoA (R07899, EC 2.3.1.16). Catalysed by acetyl-CoA acyltransferase 1: PgNI_01558, PgNI_11126, PgNI_11964.
L-Phenylalanine <=> trans-Cinnamate. L-Phenylalanine <=> trans-Cinnamate + Ammonia (R00697, EC 4.3.1.24). Catalysed by phenylalanine ammonia-lyase: PgNI_11305.
4-Coumarate <=> p-Coumaroyl-CoA. ATP + 4-Coumarate + CoA <=> AMP + Diphosphate + p-Coumaroyl-CoA (R01616, EC 6.2.1.12). Catalysed by 4-coumarate--CoA ligase: PgNI_11474.
Geranylgeranyl diphosphate <=> ent-Copalyl diphosphate (R02068, EC 5.5.1.13). Catalysed by ent-copalyl diphosphate/ent-kaurene synthase: PgNI_12055, PgNI_12444.
ent-Copalyl diphosphate <=> ent-Kaurene. ent-Copalyl diphosphate <=> ent-Kaurene + Diphosphate (R05092, EC 4.2.3.19). Catalysed by ent-copalyl diphosphate/ent-kaurene synthase: PgNI_12055, PgNI_12444.
ent-Kaurene <=> Kaur-16-en-18-ol. ent-Kaurene + [Reduced NADPH---hemoprotein reductase] + Oxygen <=> Kaur-16-en-18-ol + [Oxidized NADPH---hemoprotein reductase] + H2O (R06291, EC 1.14.14.86). Catalysed by ent-kaurene oxidase: PgNI_07976, PgNI_07987, PgNI_10620, PgNI_11810.
Kaur-16-en-18-ol <=> Kaur-16-en-18-al. Kaur-16-en-18-ol + [Reduced NADPH---hemoprotein reductase] + Oxygen <=> Kaur-16-en-18-al + [Oxidized NADPH---hemoprotein reductase] + 2 H2O (R06292, EC 1.14.14.86). Catalysed by ent-kaurene oxidase: PgNI_07976, PgNI_07987, PgNI_10620, PgNI_11810.
Kaur-16-en-18-al <=> Kaur-16-en-18-oic acid. Kaur-16-en-18-al + [Reduced NADPH---hemoprotein reductase] + Oxygen <=> Kaur-16-en-18-oic acid + [Oxidized NADPH---hemoprotein reductase] + H2O (R06293, EC 1.14.14.86). Catalysed by ent-kaurene oxidase: PgNI_07976, PgNI_07987, PgNI_10620, PgNI_11810.
4-Hydroxybenzoate + all-trans-Polyprenyl diphosphate <=> 4-Hydroxy-3-polyprenylbenzoate. all-trans-Polyprenyl diphosphate + 4-Hydroxybenzoate <=> 4-Hydroxy-3-polyprenylbenzoate + Diphosphate (R05000, EC 2.5.1.39). Catalysed by 4-hydroxybenzoate polyprenyltransferase: PgNI_08175, PgNI_10026.
2-Methoxy-6-all-trans-polyprenyl-1,4-benzoquinol <=> 5-Methoxy-2-methyl-3-(all-trans-polyprenyl)benzene-1,4-diol. S-Adenosyl-L-methionine + 2-Methoxy-6-all-trans-polyprenyl-1,4-benzoquinol <=> S-Adenosyl-L-homocysteine + 5-Methoxy-2-methyl-3-(all-trans-polyprenyl)benzene-1,4-diol (R09737, EC 2.1.1.201). Catalysed by 2-methoxy-6-polyprenyl-1,4-benzoquinol methylase: PgNI_07108.
5-Methoxy-2-methyl-3-(all-trans-polyprenyl)benzene-1,4-diol <=> 3-Demethylubiquinol. 5-Methoxy-2-methyl-3-(all-trans-polyprenyl)benzene-1,4-diol + Reduced acceptor + Oxygen <=> 3-Demethylubiquinol + Acceptor + H2O (R12067, EC 1.14.99.60). Catalysed by 3-demethoxyubiquinol 3-hydroxylase: PgNI_08291.
D-Fructose 6-phosphate <=> D-Mannose 6-phosphate. D-Mannose 6-phosphate <=> D-Fructose 6-phosphate (R00772, EC 5.3.1.8). Catalysed by mannose-6-phosphate isomerase: PgNI_00089.
D-Mannose 6-phosphate <=> D-Mannose 1-phosphate (R01818, EC 5.4.2.8). Catalysed by phosphomannomutase: PgNI_03857.
D-Mannose 1-phosphate <=> GDP-mannose. GTP + D-Mannose 1-phosphate <=> Diphosphate + GDP-mannose (R00885, EC 2.7.7.13). Catalysed by mannose-1-phosphate guanylyltransferase: PgNI_02335, PgNI_04211.
L-Methionine <=> S-Adenosyl-L-methionine. Orthophosphate + Diphosphate + S-Adenosyl-L-methionine <=> ATP + L-Methionine + H2O (R00177, EC 2.5.1.6). Catalysed by S-adenosylmethionine synthetase: PgNI_08958.
L-Aspartate 4-semialdehyde <=> (2S,4S)-4-Hydroxy-2,3,4,5-tetrahydrodipicolinate. L-Aspartate 4-semialdehyde + Pyruvate <=> (2S,4S)-4-Hydroxy-2,3,4,5-tetrahydrodipicolinate + H2O (R10147, EC 4.3.3.7). Catalysed by 4-hydroxy-tetrahydrodipicolinate synthase: PgNI_05460.
Amylose <=> Starch (R02110, EC 2.4.1.18). Catalysed by 1,4-alpha-glucan branching enzyme: PgNI_09732.
Chanoclavine-I <=> Chanoclavine-I aldehyde. Chanoclavine-I + NAD+ <=> Chanoclavine-I aldehyde + NADH + H+ (R10128, EC 1.1.1.332). Catalysed by chanoclavine-I dehydrogenase: PgNI_05463.
L-Arogenate <=> L-Phenylalanine. L-Arogenate <=> L-Phenylalanine + H2O + CO2 (R00691, EC 4.2.1.51, 4.2.1.91). Catalysed by cyclohexadienyl dehydratase: PgNI_04078; prephenate dehydratase: PgNI_09984.
O-Acetyl-L-serine + Hydrogen sulfide <=> L-Cysteine. O-Acetyl-L-serine + Hydrogen sulfide <=> L-Cysteine + Acetate (R00897, EC 2.5.1.47). Catalysed by cysteine synthase: PgNI_00397, PgNI_00877; O-acetylhomoserine/O-acetylserine sulfhydrylase: PgNI_07609.
3-Dehydroshikimate <=> 3,4-Dihydroxybenzoate. 3-Dehydroshikimate <=> 3,4-Dihydroxybenzoate + H2O (R01627, EC 4.2.1.118). Catalysed by 3-dehydroshikimate dehydratase: PgNI_09288.
L-Histidine => Hercynine. L-Histidine + 3 S-Adenosyl-L-methionine + H+ <=> Hercynine + 3 S-Adenosyl-L-homocysteine (R01169, EC 2.1.1.44). Catalysed by L-histidine Nalpha-methyltransferase / hercynylcysteine S-oxide synthase: PgNI_01802.
trans,trans-Farnesyl diphosphate <=> ditrans,polycis-Polyprenyl diphosphate. trans,trans-Farnesyl diphosphate + n Isopentenyl diphosphate <=> ditrans,polycis-Polyprenyl diphosphate + n Diphosphate (R05556, EC 2.5.1.87). Catalysed by ditrans,polycis-polyprenyl diphosphate synthase: PgNI_06979; dehydrodolichyl diphosphate syntase complex subunit NUS1: PgNI_02982.
trans,trans-Farnesyl diphosphate <=> all-trans-Hexaprenyl diphosphate. trans,trans-Farnesyl diphosphate + 3 Isopentenyl diphosphate <=> all-trans-Hexaprenyl diphosphate + 3 Diphosphate (R09245, EC 2.5.1.83). Catalysed by hexaprenyl diphosphate synthase: PgNI_00709.
trans,trans-Farnesyl diphosphate <=> S-Farnesyl protein. trans,trans-Farnesyl diphosphate + Protein-cysteine <=> S-Farnesyl protein + Diphosphate (R09844, EC 2.5.1.58). Catalysed by protein farnesyltransferase subunit beta: PgNI_04205.
S-Farnesyl protein <=> Protein C-terminal S-farnesyl-L-cysteine. S-Farnesyl protein + H2O <=> Protein C-terminal S-farnesyl-L-cysteine + Peptide (R09845, EC 3.4.24.84). Catalysed by STE24 endopeptidase: PgNI_06035; intramembrane prenyl-peptidase: PgNI_04553.
Protein C-terminal S-farnesyl-L-cysteine <=> Protein C-terminal S-farnesyl-L-cysteine methyl ester. S-Adenosyl-L-methionine + Protein C-terminal S-farnesyl-L-cysteine <=> S-Adenosyl-L-homocysteine + Protein C-terminal S-farnesyl-L-cysteine methyl ester (R04496, EC 2.1.1.100). Catalysed by protein-S-isoprenylcysteine O-methyltransferase: PgNI_09382.
Farnesylcysteine <=> 2-trans,6-trans-Farnesal. Farnesylcysteine + Oxygen + H2O <=> 2-trans,6-trans-Farnesal + L-Cysteine + Hydrogen peroxide (R09562, EC 1.8.3.5, 1.8.3.6). Catalysed by prenylcysteine oxidase / farnesylcysteine lyase: PgNI_07087.
Lanosterol <=> 4,4-Dimethyl-5alpha-cholesta-8,14,24-trien-3beta-ol. Lanosterol + 6 Reduced ferredoxin + 6 H+ + 3 Oxygen <=> 4,4-Dimethyl-5alpha-cholesta-8,14,24-trien-3beta-ol + Formate + 6 Oxidized ferredoxin + 4 H2O (R12323, EC 1.14.15.36). Catalysed by sterol 14alpha-demethylase: PgNI_02936, PgNI_04906.
Acetyl-CoA + Oxaloacetate <=> Citrate. ATP + Citrate + CoA <=> ADP + Orthophosphate + Acetyl-CoA + Oxaloacetate (R00352, EC 2.3.3.8). Catalysed by ATP citrate (pro-S)-lyase: PgNI_05783, PgNI_05784.
Acetyl-CoA <=> Malonyl-CoA. ATP + Acetyl-CoA + HCO3- <=> ADP + Orthophosphate + Malonyl-CoA (R00742, EC 6.4.1.2). Catalysed by acetyl-CoA carboxylase / biotin carboxylase 1: PgNI_02109.
Acetaldehyde <=> Acetate. Acetaldehyde + NAD+ + H2O <=> Acetate + NADH + H+ (R00710, EC 1.2.1.3). Catalysed by aldehyde dehydrogenase (NAD+): PgNI_00985, PgNI_01295, PgNI_07035, PgNI_08575, PgNI_09206.
Acetate <=> Acetyl-CoA. ATP + Acetate + CoA <=> AMP + Diphosphate + Acetyl-CoA (R00235, EC 6.2.1.1). Catalysed by acetyl-CoA synthetase: PgNI_08718, PgNI_09751.
Propanoyl-CoA + Acetyl-CoA <=> 2-Methylacetoacetyl-CoA. Propanoyl-CoA + Acetyl-CoA <=> CoA + 2-Methylacetoacetyl-CoA (R00927, EC 2.3.1.16). Catalysed by acetyl-CoA acyltransferase 1: PgNI_01558, PgNI_11126, PgNI_11964.
cis-beta-D-Glucosyl-2-hydroxycinnamate <=> cis-2-Hydroxycinnamate. cis-beta-D-Glucosyl-2-hydroxycinnamate + H2O <=> cis-2-Hydroxycinnamate + D-Glucose (R04998, EC 3.2.1.21). Catalysed by beta-glucosidase: PgNI_04607; beta-glucosidase: PgNI_00225, PgNI_00523, PgNI_02089, PgNI_03455, PgNI_03600, PgNI_04075, PgNI_04120, PgNI_06237, PgNI_07453, PgNI_10207, PgNI_11188, PgNI_11288, PgNI_11470, PgNI_12109.
trans-Cinnamate <=> Cinnamoyl-CoA. ATP + trans-Cinnamate + CoA <=> AMP + Diphosphate + Cinnamoyl-CoA (R02255, EC 6.2.1.12). Catalysed by 4-coumarate--CoA ligase: PgNI_11474.
Very-long-chain acyl-CoA + Malonyl-CoA <=> Very-long-chain 3-oxoacyl-CoA. Very-long-chain acyl-CoA + Malonyl-CoA <=> Very-long-chain 3-oxoacyl-CoA + CO2 + CoA (R10825, EC 2.3.1.199). Catalysed by fatty acid elongase 3: PgNI_07708.
Malonyl-CoA <=> Dodecanoyl-[acyl-carrier protein]. Malonyl-CoA + Acetyl-CoA <=> Dodecanoyl-[acyl-carrier protein] (R11671). Catalysed by 3-oxoacyl-[acyl-carrier protein] reductase: PgNI_05716, PgNI_07636, PgNI_11867.
4-Hydroxybenzoate + all-trans-Nonaprenyl diphosphate <=> 3-Nonaprenyl-4-hydroxybenzoate. all-trans-Nonaprenyl diphosphate + 4-Hydroxybenzoate <=> Diphosphate + 3-Nonaprenyl-4-hydroxybenzoate (R07273, EC 2.5.1.39). Catalysed by 4-hydroxybenzoate polyprenyltransferase: PgNI_08175, PgNI_10026.
L-Aspartate <=> Oxaloacetate. L-Aspartate + 2-Oxoglutarate <=> Oxaloacetate + L-Glutamate (R00355, EC 2.6.1.1). Catalysed by aspartate aminotransferase, cytoplasmic: PgNI_01233, PgNI_06734; aspartate aminotransferase, mitochondrial: PgNI_00958.
Oxaloacetate <=> Phosphoenolpyruvate. ATP + Oxaloacetate <=> ADP + Phosphoenolpyruvate + CO2 (R00341, EC 4.1.1.49). Catalysed by phosphoenolpyruvate carboxykinase (ATP): PgNI_08901.
Pyruvate <=> Phosphoenolpyruvate. ATP + Pyruvate <=> ADP + Phosphoenolpyruvate (R00200, EC 2.7.1.40). Catalysed by pyruvate kinase: PgNI_03519.
Pyruvate <=> Acetyl-CoA. Pyruvate + CoA + NAD+ <=> Acetyl-CoA + CO2 + NADH + H+ (R00209, EC 1.2.1.104). Catalysed by pyruvate dehydrogenase E1 component subunit alpha: PgNI_09865; pyruvate dehydrogenase E1 component subunit beta: PgNI_11039; dihydrolipoyl dehydrogenase: PgNI_00447; pyruvate dehydrogenase E2 component (dihydrolipoyllysine-residue acetyltransferase): PgNI_12397.
Caffeate <=> Caffeoyl-CoA. ATP + Caffeate + CoA <=> AMP + Diphosphate + Caffeoyl-CoA (R01943, EC 6.2.1.12). Catalysed by 4-coumarate--CoA ligase: PgNI_11474.
Ferulate <=> Feruloyl-CoA. ATP + Ferulate + CoA <=> AMP + Diphosphate + Feruloyl-CoA (R02194, EC 6.2.1.12). Catalysed by 4-coumarate--CoA ligase: PgNI_11474.
Sinapyl alcohol <=> Syringyl lignin (R03919, EC 1.11.1.21). Catalysed by catalase-peroxidase: PgNI_11372, PgNI_12460.
Sinapate <=> Sinapoyl-CoA. ATP + Sinapate + CoA <=> AMP + Diphosphate + Sinapoyl-CoA (R02221, EC 6.2.1.12). Catalysed by 4-coumarate--CoA ligase: PgNI_11474.
5-Hydroxyferulic acid <=> 5-Hydroxyferuloyl-CoA. 5-Hydroxyferulic acid + CoA + ATP <=> 5-Hydroxyferuloyl-CoA + AMP + Diphosphate (R06583, EC 6.2.1.12). Catalysed by 4-coumarate--CoA ligase: PgNI_11474.
Dopamine <=> 3,4-Dihydroxyphenylacetaldehyde. Dopamine + H2O + Oxygen <=> 3,4-Dihydroxyphenylacetaldehyde + Ammonia + Hydrogen peroxide (R04300, EC 1.4.3.21, 1.4.3.4). Catalysed by monoamine oxidase: PgNI_02817, PgNI_06706; primary-amine oxidase: PgNI_00727, PgNI_02189, PgNI_02256, PgNI_05123, PgNI_10728, PgNI_11109.
L-Tyrosine <=> 3,4-Dihydroxy-L-phenylalanine. L-Tyrosine + Oxygen <=> 3,4-Dihydroxy-L-phenylalanine + H2O (R00731, EC 1.14.18.1). Catalysed by tyrosinase: PgNI_00043, PgNI_00061, PgNI_01695, PgNI_02134, PgNI_02259, PgNI_02311, PgNI_02460, PgNI_02818, PgNI_03926, PgNI_05427, PgNI_06966, PgNI_08727, PgNI_11020, PgNI_11047, PgNI_11104, PgNI_12502.
L-Tyrosine <=> 3-(4-Hydroxyphenyl)pyruvate. L-Tyrosine + 2-Oxoglutarate <=> 3-(4-Hydroxyphenyl)pyruvate + L-Glutamate (R00734, EC 2.6.1.1, 2.6.1.5, 2.6.1.57, 2.6.1.9). Catalysed by histidinol-phosphate aminotransferase: PgNI_11484; aromatic amino acid aminotransferase I / 2-aminoadipate transaminase: PgNI_06329; aspartate aminotransferase, cytoplasmic: PgNI_01233, PgNI_06734; aspartate aminotransferase, mitochondrial: PgNI_00958.
Tyramine <=> Dopamine. Tyramine + Oxygen + NADH + H+ <=> Dopamine + NAD+ + H2O (R02383, EC 1.14.18.1). Catalysed by tyrosinase: PgNI_00043, PgNI_00061, PgNI_01695, PgNI_02134, PgNI_02259, PgNI_02311, PgNI_02460, PgNI_02818, PgNI_03926, PgNI_05427, PgNI_06966, PgNI_08727, PgNI_11020, PgNI_11047, PgNI_11104, PgNI_12502.
Coniferyl alcohol <=> Guaiacyl lignin (R02596, EC 1.11.1.21). Catalysed by catalase-peroxidase: PgNI_11372, PgNI_12460.
4-Coumaryl alcohol <=> p-Hydroxyphenyl lignin (R04007, EC 1.11.1.21). Catalysed by catalase-peroxidase: PgNI_11372, PgNI_12460.
Geranylgeranyl diphosphate <=> all-trans-Hexaprenyl diphosphate. Geranylgeranyl diphosphate + 2 Isopentenyl diphosphate <=> all-trans-Hexaprenyl diphosphate + 2 Diphosphate (R09246, EC 2.5.1.82). Catalysed by hexaprenyl diphosphate synthase: PgNI_00709.
Dimethylallyl diphosphate <=> tRNA containing 6-isopentenyladenosine. Dimethylallyl diphosphate + tRNA adenine <=> Diphosphate + tRNA containing 6-isopentenyladenosine (R01122, EC 2.5.1.75). Catalysed by tRNA dimethylallyltransferase: PgNI_01473.
Menaquinone <=> Menaquinol. Menaquinone + H+ + NADH <=> Menaquinol + NAD+ (R02964, EC 1.6.5.2). Catalysed by NAD(P)H dehydrogenase (quinone): PgNI_03929.
Phylloquinol <=> Phylloquinone. Phylloquinone + NADH + H+ <=> Phylloquinol + NAD+ (R03816, EC 1.6.5.2). Catalysed by NAD(P)H dehydrogenase (quinone): PgNI_03929.
L-Glutamate <=> 2-Oxoglutarate. 2 L-Glutamate + NAD+ <=> L-Glutamine + 2-Oxoglutarate + NADH + H+ (R00093, EC 1.4.1.14). Catalysed by glutamate synthase (NADH): PgNI_07601.
2-Oxoglutarate <=> (R)-2-Hydroxybutane-1,2,4-tricarboxylate. Acetyl-CoA + H2O + 2-Oxoglutarate <=> (R)-2-Hydroxybutane-1,2,4-tricarboxylate + CoA (R00271, EC 2.3.3.14). Catalysed by homocitrate synthase: PgNI_08149.
(R)-2-Hydroxybutane-1,2,4-tricarboxylate <=> (Z)-But-1-ene-1,2,4-tricarboxylate. (R)-2-Hydroxybutane-1,2,4-tricarboxylate <=> (Z)-But-1-ene-1,2,4-tricarboxylate + H2O (R03444, EC 4.2.1.-). Catalysed by homoaconitase: PgNI_00226.
2-Oxoglutarate <=> Succinyl-CoA. 2-Oxoglutarate + CoA + NAD+ <=> Succinyl-CoA + CO2 + NADH + H+ (R08549, EC 1.2.1.105). Catalysed by 2-oxoglutarate dehydrogenase E1 component: PgNI_09692; dihydrolipoyl dehydrogenase: PgNI_00447; 2-oxoglutarate dehydrogenase E2 component (dihydrolipoamide succinyltransferase): PgNI_09690.
L-Glutamate <=> L-Glutamyl 5-phosphate. ATP + L-Glutamate <=> ADP + L-Glutamyl 5-phosphate (R00239, EC 2.7.2.11). Catalysed by glutamate 5-kinase: PgNI_08869.
L-Glutamate <=> N-Acetyl-L-glutamate. Acetyl-CoA + L-Glutamate <=> CoA + N-Acetyl-L-glutamate (R00259, EC 2.3.1.1). Catalysed by amino-acid N-acetyltransferase: PgNI_03996; glutamate N-acetyltransferase / amino-acid N-acetyltransferase: PgNI_11463.
N-Acetyl-L-glutamate <=> N-Acetyl-L-glutamate 5-phosphate. ATP + N-Acetyl-L-glutamate <=> ADP + N-Acetyl-L-glutamate 5-phosphate (R02649, EC 2.7.2.8). Catalysed by N-acetyl-gamma-glutamyl-phosphate reductase / acetylglutamate kinase: PgNI_10719.
Uroporphyrinogen I <=> Coproporphyrinogen I. Uroporphyrinogen I <=> Coproporphyrinogen I + 4 CO2 (R04972, EC 4.1.1.37). Catalysed by uroporphyrinogen decarboxylase: PgNI_03871.
Coproporphyrinogen III <=> Coproporphyrin III. Coproporphyrinogen III + 3 Oxygen <=> Coproporphyrin III + 3 Hydrogen peroxide (R04178, EC 1.3.3.15). Catalysed by protoporphyrinogen/coproporphyrinogen III oxidase: PgNI_06333.
Heme <=> Heme O. Heme + H2O + trans,trans-Farnesyl diphosphate <=> Heme O + Diphosphate (R07411, EC 2.5.1.141). Catalysed by heme o synthase: PgNI_02343.
Heme O <=> Heme A. Heme O + H2O + 2 Acceptor <=> Heme A + 2 Reduced acceptor (R07412, EC 1.17.99.9). Catalysed by heme a synthase: PgNI_01344.
3-Phospho-D-glycerate <=> 3-Phospho-D-glyceroyl phosphate. ATP + 3-Phospho-D-glycerate <=> ADP + 3-Phospho-D-glyceroyl phosphate (R01512, EC 2.7.2.3). Catalysed by phosphoglycerate kinase: PgNI_01239.
3-Phospho-D-glycerate <=> 3-Phosphonooxypyruvate. 3-Phospho-D-glycerate + NAD+ <=> 3-Phosphonooxypyruvate + NADH + H+ (R01513, EC 1.1.1.95). Catalysed by D-3-phosphoglycerate dehydrogenase / 2-oxoglutarate reductase: PgNI_06005, PgNI_07624.
L-Serine <=> Pyruvate. L-Serine <=> Pyruvate + Ammonia (R00220, EC 4.3.1.17, 4.3.1.19). Catalysed by threonine dehydratase: PgNI_01542, PgNI_07648; L-serine/L-threonine ammonia-lyase: PgNI_06034.
L-Serine <=> O-Phospho-L-serine. O-Phospho-L-serine + H2O <=> L-Serine + Orthophosphate (R00582, EC 3.1.3.3). Catalysed by phosphoserine phosphatase: PgNI_00337.
O-Phospho-L-serine <=> 3-Phosphonooxypyruvate. O-Phospho-L-serine + 2-Oxoglutarate <=> 3-Phosphonooxypyruvate + L-Glutamate (R04173, EC 2.6.1.52). Catalysed by phosphoserine aminotransferase: PgNI_06853.
L-Serine <=> L-Cysteine. L-Serine + Hydrogen sulfide <=> L-Cysteine + H2O (R00891, EC 4.2.1.22). Catalysed by cystathionine beta-synthase: PgNI_02489.
L-Serine <=> L-Cystathionine. L-Serine + L-Homocysteine <=> L-Cystathionine + H2O (R01290, EC 4.2.1.22). Catalysed by cystathionine beta-synthase: PgNI_02489.
L-Cystathionine <=> L-Cysteine. L-Cystathionine + H2O <=> L-Cysteine + Ammonia + 2-Oxobutanoate (R01001, EC 4.4.1.1). Catalysed by cystathionine gamma-lyase: PgNI_05013.
L-Cystathionine <=> L-Homocysteine. L-Cystathionine + H2O <=> L-Homocysteine + Ammonia + Pyruvate (R01286, EC 4.4.1.13). Catalysed by cysteine-S-conjugate beta-lyase: PgNI_03281.
2-Oxo-5-methylthiopentanoic acid <=> Homomethionine. 2-Oxo-5-methylthiopentanoic acid + L-Amino acid <=> Homomethionine + 2-Oxo acid (R08622, EC 2.6.1.-). Catalysed by branched-chain amino acid aminotransferase: PgNI_05198, PgNI_05300, PgNI_05642, PgNI_08319, PgNI_12586.
L-Homocysteine <=> L-Methionine. 5-Methyltetrahydropteroyltri-L-glutamate + L-Homocysteine <=> Tetrahydropteroyltri-L-glutamate + L-Methionine (R04405, EC 2.1.1.14). Catalysed by 5-methyltetrahydropteroyltriglutamate--homocysteine methyltransferase: PgNI_05776.
L-Homocysteine <=> L-Methionine. S-Methyl-L-methionine + L-Homocysteine <=> 2 L-Methionine (R11063, EC 2.1.1.10). Catalysed by homocysteine S-methyltransferase: PgNI_11454.
D-Glycerate <=> 2-Phospho-D-glycerate. D-Glycerate + ATP <=> 2-Phospho-D-glycerate + ADP (R08572, EC 2.7.1.165). Catalysed by glycerate 2-kinase: PgNI_02840.
2-Phospho-D-glycerate <=> Phosphoenolpyruvate. 2-Phospho-D-glycerate <=> Phosphoenolpyruvate + H2O (R00658, EC 4.2.1.11). Catalysed by enolase 1/2/3: PgNI_03098.
2-Phospho-D-glycerate <=> 3-Phospho-D-glycerate (R01518, EC 5.4.2.12). Catalysed by 2,3-bisphosphoglycerate-independent phosphoglycerate mutase: PgNI_08368.
Ammonia <=> L-Glutamine. L-Glutamine + H2O <=> L-Glutamate + Ammonia (R00256, EC 6.3.5.5). Catalysed by carbamoyl-phosphate synthase large subunit: PgNI_03016; carbamoyl-phosphate synthase small subunit: PgNI_03753; carbamoyl-phosphate synthase / aspartate carbamoyltransferase: PgNI_03967.
L-Proline <=> (S)-1-Pyrroline-5-carboxylate. L-Proline + NAD+ <=> (S)-1-Pyrroline-5-carboxylate + NADH + H+ (R01248, EC 1.5.1.2). Catalysed by pyrroline-5-carboxylate reductase: PgNI_05484, PgNI_09858, PgNI_11118.
L-Proline <=> (S)-1-Pyrroline-5-carboxylate. L-Proline + NADP+ <=> (S)-1-Pyrroline-5-carboxylate + NADPH + H+ (R01251, EC 1.5.1.2). Catalysed by pyrroline-5-carboxylate reductase: PgNI_05484, PgNI_09858, PgNI_11118.
ATP + Glycerol <=> ADP + sn-Glycerol 3-phosphate (R00847, EC 2.7.1.30). Catalysed by glycerol kinase: PgNI_04198, PgNI_12067.
Links sn-Glycerol 3-phosphate and Glycerol. sn-Glycerol 3-phosphate + H2O <=> Glycerol + Orthophosphate (R00841, EC 3.1.3.21). Catalysed by glycerol-1-phosphatase: PgNI_11755.
ATP + Glycerone <=> ADP + Glycerone phosphate (R01011, EC 2.7.1.29). Catalysed by triose/dihydroxyacetone kinase / FAD-AMP lyase (cyclizing): PgNI_06903, PgNI_10247.
ADP <=> ATP. ATP + H2O <=> ADP + Orthophosphate (R00086, EC 3.6.1.5). Catalysed by Golgi apyrase: PgNI_03278.
Links 1-Acylglycerol and Glycerol. 1-Acylglycerol + H2O <=> Glycerol + Fatty acid (R01351, EC 3.1.1.23). Catalysed by acylglycerol lipase: PgNI_06921.
Links D-Glyceraldehyde and D-Glycerate. D-Glyceraldehyde + NAD+ + H2O <=> D-Glycerate + NADH + H+ (R01752, EC 1.2.1.3). Catalysed by aldehyde dehydrogenase (NAD+): PgNI_00985, PgNI_01295, PgNI_07035, PgNI_08575, PgNI_09206.
Links Glycerol and Glycerone. Glycerol + NADP+ <=> Glycerone + NADPH + H+ (R01039, EC 1.1.1.156). Catalysed by glycerol 2-dehydrogenase (NADP+): PgNI_10451.
Links Triacylglycerol and 1,2-Diacyl-sn-glycerol. Triacylglycerol + H2O <=> 1,2-Diacyl-sn-glycerol + Fatty acid (R02250, EC 3.1.1.3). Catalysed by triacylglycerol lipase: PgNI_08523; TAG lipase / steryl ester hydrolase / phospholipase A2 / LPA acyltransferase: PgNI_02333; TAG lipase / lysophosphatidylethanolamine acyltransferase: PgNI_06288.
1,2-Diacyl-sn-glycerol <=> Phosphatidate. Phosphatidate + H2O <=> 1,2-Diacyl-sn-glycerol + Orthophosphate (R02239, EC 3.1.3.4). Catalysed by phosphatidate phosphatase LPIN: PgNI_04236; diacylglycerol diphosphate phosphatase / phosphatidate phosphatase: PgNI_07935.
CDP-diacylglycerol <=> Phosphatidylserine. CDP-diacylglycerol + L-Serine <=> CMP + Phosphatidylserine (R01800, EC 2.7.8.8). Catalysed by CDP-diacylglycerol---serine O-phosphatidyltransferase: PgNI_00471.
Phosphatidylserine <=> Phosphatidylethanolamine. Phosphatidylserine <=> Phosphatidylethanolamine + CO2 (R02055, EC 4.1.1.65). Catalysed by phosphatidylserine decarboxylase: PgNI_03320, PgNI_06163.
Phosphatidylethanolamine <=> Phosphatidate. Phosphatidylethanolamine + H2O <=> Ethanolamine + Phosphatidate (R02051, EC 3.1.4.4). Catalysed by phospholipase D1/2: PgNI_01688, PgNI_02185, PgNI_08292.
Phosphatidate <=> CDP-diacylglycerol. CTP + Phosphatidate <=> Diphosphate + CDP-diacylglycerol (R01799, EC 2.7.7.41). Catalysed by phosphatidate cytidylyltransferase: PgNI_07247.
Phosphatidylcholine <=> Phosphatidate. Phosphatidylcholine + H2O <=> Phosphatidate + Choline (R01310, EC 3.1.4.4). Catalysed by phospholipase D1/2: PgNI_01688, PgNI_02185, PgNI_08292.
Phosphatidate <=> 1-Acyl-sn-glycerol 3-phosphate. Phosphatidate + CoA <=> 1-Acyl-sn-glycerol 3-phosphate + Acyl-CoA (R02241, EC 2.3.1.51). Catalysed by lysophosphatidate acyltransferase: PgNI_09376; lysophospholipid acyltransferase: PgNI_04550; TAG lipase / steryl ester hydrolase / phospholipase A2 / LPA acyltransferase: PgNI_02333; 1-acylglycerol-3-phosphate O-acyltransferase: PgNI_06480.
Links 1,2-Diacyl-sn-glycerol and Triacylglycerol. Phospholipid + 1,2-Diacyl-sn-glycerol <=> Lysophospholipid + Triacylglycerol (R05333, EC 2.3.1.158). Catalysed by phospholipid:diacylglycerol acyltransferase: PgNI_00461.
Links Triacylglycerol and 1,2-Diacyl-sn-glycerol. Triacylglycerol + CoA <=> 1,2-Diacyl-sn-glycerol + Acyl-CoA (R02251, EC 2.3.1.20). Catalysed by diacylglycerol O-acyltransferase 1: PgNI_09387.
1,2-Diacyl-sn-glycerol <=> Phosphatidate. CTP + 1,2-Diacyl-sn-glycerol <=> CDP + Phosphatidate (R09944, EC 2.7.1.174). Catalysed by diacylglycerol kinase (CTP): PgNI_05557.
Phosphatidylcholine <=> (9Z,12Z,15Z)-Octadecatrienoic acid. Phosphatidylcholine + H2O <=> 1-Acyl-sn-glycero-3-phosphocholine + (9Z,12Z,15Z)-Octadecatrienoic acid (R07859, EC 3.1.1.4). Catalysed by TAG lipase / steryl ester hydrolase / phospholipase A2 / LPA acyltransferase: PgNI_02333; cytosolic phospholipase A2: PgNI_03979.
Phosphatidylethanolamine <=> Phosphatidyl-N-methylethanolamine. S-Adenosyl-L-methionine + Phosphatidylethanolamine <=> S-Adenosyl-L-homocysteine + Phosphatidyl-N-methylethanolamine (R02056, EC 2.1.1.17). Catalysed by phosphatidylethanolamine/phosphatidyl-N-methylethanolamine N-methyltransferase: PgNI_04219; phosphatidylethanolamine N-methyltransferase: PgNI_07512.
Phosphatidyl-N-methylethanolamine <=> Phosphatidyl-N-dimethylethanolamine. S-Adenosyl-L-methionine + Phosphatidyl-N-methylethanolamine <=> S-Adenosyl-L-homocysteine + Phosphatidyl-N-dimethylethanolamine (R03424, EC 2.1.1.71). Catalysed by phosphatidylethanolamine/phosphatidyl-N-methylethanolamine N-methyltransferase: PgNI_04219.
Phosphatidyl-N-dimethylethanolamine <=> Phosphatidylcholine. S-Adenosyl-L-methionine + Phosphatidyl-N-dimethylethanolamine <=> S-Adenosyl-L-homocysteine + Phosphatidylcholine (R01320, EC 2.1.1.71). Catalysed by phosphatidylethanolamine/phosphatidyl-N-methylethanolamine N-methyltransferase: PgNI_04219.
Phosphatidylethanolamine <=> 1,2-Diacyl-sn-glycerol. CDP-ethanolamine + 1,2-Diacyl-sn-glycerol <=> CMP + Phosphatidylethanolamine (R02057, EC 2.7.8.1). Catalysed by ethanolaminephosphotransferase: PgNI_00303, PgNI_10791.
ADP <=> ATP. ATP + NDP <=> ADP + Nucleoside triphosphate (R00331, EC 2.7.4.6). Catalysed by nucleoside-diphosphate kinase: PgNI_02800.

The pathway described above: Biosynthesis of secondary metabolites - Pyricularia grisea
KEGG pathway pgri01110
